Protein modification in Homo sapiens
Subsystem of blankName (saracardoso/Metabolic_Models), a genome-scale metabolic model of Homo sapiens. It holds 8 reactions and 205 genes.

1. MAR07624, EC 3.2.2.19
   [protein]-omega-N-(ADP-D-ribosyl)-L-arginine + H2O → [protein]-L-arginine + ADP-ribose  (cytosol)
   Genes: ADPRH Closed in the default model.

2. MAR07622, EC 3.5.3.15
   [protein]-L-arginine + H2O → [protein]-L-citrulline + NH4+  (cytosol)
   Genes: PADI2 or PADI3 or PADI1 or PADI4 or PADI6 Closed in the default model.

3. MAR09735
   [protein]-L-citrulline + H2O → [protein] + citrulline  (cytosol) Closed in the default model.

4. MAR07282
   [protein] + asparagine → [protein]-L-asparagine + H2O  (cytosol)

5. MAR07621
   [protein] + arginine → [protein]-L-arginine + H2O  (cytosol) Closed in the default model.

6. MAR07626, EC 3.2.2.19
   H2O + N(omega)-(ADP-D-ribosyl)-L-arginine → ADP-ribose + arginine  (cytosol)
   Genes: ADPRH Closed in the default model.

7. MAR07617, EC 2.7.10.1, 2.7.10.2, 2.7.12.1, 2.7.12.2
   [protein]-L-tyrosine + ATP → [protein]-tyrosine-phosphate + ADP + H+  (cytosol)
   Genes: (ERBB2 and EGFR) or (MAP2K2 and MAP2K1) or (PTK2B and EPHA1 and LCK) or (FLT4 and KDR) or FGR or MATK or DYRK4 or BTK or FYN or CLK1 or INSRR or MUSK or MAP2K3 or EPHA3 or ROS1 or STYK1 or TNK2 or LTK or ERBB3 or MAP2K4 or TIE1 or FGFR2 or FGFR3 or TESK2 or EPHA8 or TXK or MAP2K7 or FGFR1 or EPHA6 or TYRO3 or JAK2 or ABL1 or PTK6 or HCK or BMX or FLT1 or CSK or DYRK1B or TYK2 or JAK3 or MET or EPHB6 or TESK1 or MAP2K6 or FRK or PTK7 or TTK or CLK4 or ITK or PDGFRB or ZAP70 or EPHA4 or TEK or FLT3 or SRMS or DYRK2 or EPHB2 or PDGFRA or EPHA7 or TEC or BLK or MAP2K5 or IGF1R or NTRK3 or LMTK3 or EPHA2 or ABL2 or DYRK3 or EPHA5 or NTRK2 or FER or MERTK or EPHB1 or KIT or DYRK1A or FGFR4 or JAK1 or DDR2 or RYK or MST1R or LMTK2 or SYK or RET or AXL or SPRYD3 or PBK or ROR2 or PTK2 or ALK or INSR or PEAK1 or TNK1 or YES1 or CLK2 or ERBB4 or CLK3 or FES or CSF1R or EPHB3 or EPHA10 or ROR1 or EPHB4 or SRC or NTRK1 or DDR1 or INSL3 or LYN or PRAG1 Closed in the default model.

8. MAR07618, EC 3.1.3.48
   [protein]-tyrosine-phosphate + H2O → [protein]-L-tyrosine + Pi  (cytosol)
   Genes: PTPRN or PTPRU or EYA2 or PTPN3 or PTPN21 or PTPN18 or PTPN23 or CDC14A or DUSP13B or PTPRH or PTPRC or CDC14B or DUSP12 or SSH1 or PTPN4 or MTMR3 or CDKN3 or CDC25B or EYA1 or PTPRS or PTPRZ1 or DUSP3 or PTPMT1 or PTPN5 or DUSP16 or PTPN6 or PTP4A1 or EYA4 or EPM2A or DUSP22 or DNAJC6 or DUSP1 or DUSP4 or PTPRB or PTPN12 or STYXL1 or DUSP9 or PTPRE or PTPRA or DUSP26 or PTPN22 or DUSP5 or DUSP6 or SSH2 or PTPRF or DUSP10 or ACP1 or PTPN7 or DUSP11 or PTPRG or PTPRJ or DUSP15 or PTPRO or PTPN14 or PTPRK or PTPRR or PTPRD or PTPRN2 or DUSP2 or PTPDC1 or EYA3 or CDC25C or DUSP23 or DUSP19 or PTPN13 or CDC25A or DUSP7 or DUSP18 or PTPN9 or FRMPD2 or SSH3 or PTPRM or PTPN2 or PTPN11 or PTP4A2 or PTP4A3 or DUSP8 or DUSP28 or DUSP29 or DUSP21 or PTPRT or PTPN1 or STYXL2 or CHMP4A or TPTE or DUSP14 Closed in the default model.